One subsystem of blankName (saracardoso/Metabolic_Models), a genome-scale metabolic model of Homo sapiens: 10 reactions and 4 genes.

- 2 H+ + 2 O2- → H2O2 + O2 in the cytosol. MAR03960 (EC 1.15.1.1), encoded by SOD3 or SOD2 or SOD1. PMID 17603022, 6240978, 7876265. Closed in the default model.
- 2 H2O2 → 2 H2O + O2 in the cytosol. MAR03980 (EC 1.11.1.6), encoded by CAT. PMID 12054464, 1657986.
- 2 H2O2 → 2 H2O + O2 in the mitochondria. MAR03982 (EC 1.11.1.6), encoded by CAT. PMID 12054464, 1657986.
- bilirubin + bilirubin-bisglucuronoside → 2 bilirubin-monoglucuronoside in the endoplasmic reticulum. MAR04767 (EC 2.4.1.95), no gene assigned.
- hydroxide → hydroxyl radical in the cytosol. MAR06608, no gene assigned. Closed in the default model.
- 2 H+ + 2 O2- → H2O2 + O2 in the extracellular. MAR08409 (EC 1.15.1.1), encoded by SOD3. Closed in the default model.
- 2 H+ + 2 O2- → H2O2 + O2 in the mitochondria. MAR08410 (EC 1.15.1.1), encoded by SOD2.
- 2 H+ + 2 O2- → H2O2 + O2 in the nucleus. MAR08413 (EC 1.15.1.1), encoded by SOD1.
- 2 H+ + 2 O2- → H2O2 + O2 in the peroxisome. MAR08415 (EC 1.15.1.1), encoded by SOD1.
- 2 H2O2 → 2 H2O + O2 in the endoplasmic reticulum. Catalase, no gene assigned.

Genes: SOD3, SOD2, SOD1, CAT

Subsystem: ROS detoxification